AGORA2 Acinetobacter baumannii OIFC109: Cholesterol metabolism
Organism: Acinetobacter baumannii OIFC109
3 reactions and 2 genes.

reaction | equation | compartment | EC | gene rule | PMID
DMATT: Dimethylallyltranstransferase | Dimethylallyl diphosphate + Isopentenyl diphosphate => Geranyl diphosphate + Diphosphate | cytosol | 2.5.1.1 | unknown gene and ACIN5109_RS09845 and unknown genes | -
GRTT: Geranyltranstransferase | Geranyl diphosphate + Isopentenyl diphosphate => Farnesyl diphosphate + Diphosphate | cytosol | 2.5.1.10 | unknown gene and ACIN5109_RS09845 and unknown genes | -
FT: Farnesyltranstransferase (Trans, Trans, Cis-Geranylgeranyl Diphosphate-Generating) | Farnesyl diphosphate + Isopentenyl diphosphate => Diphosphate + trans,trans,cis-Geranylgeranyl diphosphate | cytosol | 2.5.1.- | ACIN5109_RS16385 | -

Genes: ACIN5109_RS09845, ACIN5109_RS16385